AGORA2 Bacillus cereus VD142: Glyoxylate and dicarboxylate metabolism
Organism: Bacillus cereus VD142
13 reactions and 23 genes.

1. 2-Hydroxy-3-oxoadipate glyoxylate-lyase (carboxylating) (2H3OGL)
   2-Hydroxy-3-oxoadipate + CO2 <=> 2-Oxoglutarate + glyoxylate + H+  (cytosol)
   Genes: IC3_RS16565 or WP_002089237.1

2. glu-L[c]:ferredoxin oxidoreductase (transaminating) (GLFRDO), EC 1.4.7.1
   Oxidized ferredoxin + 2 L-glutamate <=> 2-Oxoglutarate + Reduced ferredoxin + L-glutamine  (cytosol)
   Genes: 718224.3.2777_5.peg

3. Glyoxylate Oxidase (GLXO1)
   glyoxylate + H2O + NAD+ => 2 H+ + NADH + oxalate(2-)  (cytosol)
   Genes: IC3_RS09835 or WP_002086880.1 or IC3_RS02495 or WP_002085816.1

4. Glyoxylate:NADP+ oxidoreductase (CoA-oxalylating) (GLXOR)
   CoA + glyoxylate + NADP+ <=> NADPH + oxalyl-CoA  (cytosol)
   Genes: WP_002091035.1 or WP_002087649.1

5. Glyoxylate synthase, reversible (GLXS), EC 2.3.3.9
   CoA + H+ + L-malate <=> Acetyl-CoA + glyoxylate + H2O  (cytosol)
   Genes: 718224.3.2190_44.peg

6. Glycolate dehydrogenase (NAD) (GLYCLTDx), EC 1.1.1.26
   glyoxylate + H+ + NADH => glycolate + NAD+  (cytosol)
   Genes: ((IC3_RS22465 or IC3_RS03160) and (IC3_RS03160 or IC3_RS22465)) or (IC3_RS22465 or IC3_RS03160)

7. Glycolate oxidase (GLYCTO1), EC 1.1.3.15
   glycolate + O2 => glyoxylate + Hydrogen peroxide  (cytosol)
   Genes: WP_002086860.1 or (IC3_RS02550 and unknown gene)

8. Glycolate Dehydrogenase (NADP) (GLYCLTDy), EC 1.1.1.79
   glyoxylate + H+ + NADPH => glycolate + NADP+  (cytosol)
   Genes: (IC3_RS03160 or IC3_RS22465) and (IC3_RS03160 or IC3_RS22465)

9. (R)-3-Hydroxybutanoyl-CoA:NADP+ oxidoreductase (3HBCOAOX)
   (R)-3-hydroxybutanoyl-CoA(4-) + NADP+ <=> Acetoacetyl-CoA + H+ + NADPH  (cytosol)
   Genes: (IC3_RS02650 or WP_002086832.1) or (WP_002086832.1 or IC3_RS02650)

10. Formate Dehydrogenase (FDH), EC 1.2.1.2
   Formate + NAD+ => CO2 + NADH  (cytosol)
   Genes: (IC3_RS04325 or IC3_RS25700) or (IC3_RS04340 or IC3_RS25705)

11. Phosphoglycolate Phosphatase (PGLYCP), EC 3.1.3.18
   2-phosphonatoglycolate(3-) + H2O => glycolate + phosphate  (cytosol)
   Genes: WP_002085899.1 or IC3_RS06595

12. tartronate semialdehyde reductase irreversible (TRSAR)
   2-Hydroxy-3-oxopropanoate + H+ + NADH => D-glycerate + NAD+  (cytosol)
   Genes: IC3_RS12655 or IC3_RS12655

13. tartronate semialdehyde reductase, NADP (TRSARry), EC 1.1.1.60
   2-Hydroxy-3-oxopropanoate + H+ + NADPH <=> D-glycerate + NADP+  (cytosol)
   Genes: IC3_RS12655 or IC3_RS12655

Genes: IC3_RS16565, WP_002089237.1, IC3_RS02650, WP_002086832.1, IC3_RS04325, IC3_RS25700, IC3_RS04340, IC3_RS25705, 718224.3.2777_5.peg, IC3_RS09835, WP_002086880.1, IC3_RS02495, WP_002085816.1, WP_002091035.1, WP_002087649.1, 718224.3.2190_44.peg, IC3_RS22465, IC3_RS03160, WP_002086860.1, IC3_RS02550, WP_002085899.1, IC3_RS06595, IC3_RS12655